One subsystem of model_modified (SysBioChalmers/EnzymeConstrained_humanModels), a genome-scale metabolic model of Homo sapiens: 15 reactions and 10 genes.

1. HMR_6405, EC 3.1.1.13
   H+ + H2O + lipoyllysine <=> lipoic acid + lysine  (cytosol)
   Genes: LIPA or CEL
   Evidence: PMID 2502979

2. HMR_6394, EC 1.8.5.-
   ascorbate + lipoic acid <=> dehydroascorbic acid + dihydrolipoate  (cytosol)
   Evidence: PMID 11160563

3. HMR_6393
   dehydroascorbic acid + H2O <=> hydroxide + monodehydroascorbate  (cytosol)
   Evidence: PMID 11160563

4. HMR_6396
   dehydroascorbic acid + NADPH => ascorbate + NADP+  (cytosol)
   Genes: GLRX2 or GLRX

5. HMR_8619
   ascorbate + 3 H+ + 2 O2- => dehydroascorbic acid + 2 H2O2  (cytosol)

6. HMR_8620
   dehydroascorbic acid + 2 GSH => ascorbate + GSSG + H+  (cytosol)

7. HMR_8621
   dehydroascorbic acid + H2O => 2,3-diketo-L-gulonate + H+  (cytosol)

8. HMR_8622
   2,3-diketo-L-gulonate + H2O => CO2 + L-lyxonate  (cytosol)

9. HMR_8623
   2,3-diketo-L-gulonate + H2O => CO2 + L-xylonate  (cytosol)

10. HMR_8624
   2,3-diketo-L-gulonate + H2O2 => 2 H+ + oxalate + threonate  (cytosol)

11. HMR_8625
   2,3-diketo-L-gulonate + H2O => H+ + L-erythrulose + oxalate  (cytosol)

12. HMR_8345
   D-glucurono-6,3-lactone + H2O <=> glucuronate + H+  (endoplasmic reticulum)

13. HMR_8346
   H2O + L-gulono-1,4-lactone <=> H+ + L-gulonate  (endoplasmic reticulum)
   Genes: RGN

14. HMR_8348
   D-glucurono-6,3-lactone + H+ + NADPH <=> L-gulono-1,4-lactone + NADP+  (cytosol)

15. HMR_8349, EC 1.2.1.3
   D-glucurono-6,3-lactone + 2 H2O + NAD+ => D-glucarate + 3 H+ + NADH  (cytosol)
   Genes: ALDH3A2 or ALDH2 or ALDH1B1 or ALDH9A1 or ALDH7A1

Subsystem: Ascorbate and aldarate metabolism